Reactions with no subsystem in Komagataella phaffii GS115 (part 91 of 116)
Subsystem of pcSecPichia_NG (edkerk/pcSecYeastSpecies), a genome-scale metabolic model of Komagataella phaffii GS115. It holds 18053 reactions and 849 genes.

15895. r_PAS_chr3_0606_peptide_translation
   8470 H2O + 4235 ATP + 4235 GTP + 67 L-Tyrosyl-tRNA(Tyr) + 93 L-Alanyl-tRNA(Ala) + 89 L-Arginyl-tRNA(Arg) + 120 L-Asparaginyl-tRNA(Asn) + 31 L-Cysteinyl-tRNA(Cys) + 72 L-Glutaminyl-tRNA(Gln) + 88 Glycyl-tRNA(Gly) + 51 L-Histidyl-tRNA(His) + 162 L-Isoleucyl-tRNA(Ile) + 260 L-Leucyl-tRNA(Leu) + 137 L-Lysine-tRNA (Lys) + 39 L-Methionyl-tRNA (Met) + 128 L-Phenylalanyl-tRNA(Phe) + 69 L-Prolyl-tRNA(Pro) + 198 L-Seryl-tRNA(Ser) + 121 L-Threonyl-tRNA(Thr) + 24 L-Tryptophanyl-tRNA(Trp) + 104 L-Valyl-tRNA(Val) + 138 L-Aspartyl-tRNA(Asp) + 126 L-Glutamyl-tRNA(Glu) => 8470 H+ + 8470 Phosphate + 4235 ADP + 4235 GDP + 67 tRNA(Tyr) + 93 tRNA(Ala) + 89 tRNA(Arg) + 120 tRNA(Asn) + 31 tRNA(Cys) + 72 tRNA(Gln) + 88 tRNA(Gly) + 51 tRNA(His) + 162 tRNA(Ile) + 260 tRNA(Leu) + 137 tRNA(Lys) + 39 tRNA(Met) + 128 tRNA(Phe) + 69 tRNA(Pro) + 198 tRNA(Ser) + 121 tRNA(Thr) + 24 tRNA(Trp) + 104 tRNA(Val) + 138 tRNA(Asp) + 126 tRNA (Glu) + PAS_chr3_0606_peptide  (cytoplasm)

15896. r_PAS_chr3_0615_peptide_translation
   614 H2O + 307 ATP + 307 GTP + 6 L-Tyrosyl-tRNA(Tyr) + 12 L-Alanyl-tRNA(Ala) + 11 L-Arginyl-tRNA(Arg) + 6 L-Asparaginyl-tRNA(Asn) + 8 L-Glutaminyl-tRNA(Gln) + 7 Glycyl-tRNA(Gly) + L-Histidyl-tRNA(His) + 10 L-Isoleucyl-tRNA(Ile) + 12 L-Leucyl-tRNA(Leu) + 13 L-Lysine-tRNA (Lys) + 3 L-Methionyl-tRNA (Met) + 6 L-Phenylalanyl-tRNA(Phe) + 7 L-Prolyl-tRNA(Pro) + 13 L-Seryl-tRNA(Ser) + 10 L-Threonyl-tRNA(Thr) + 6 L-Tryptophanyl-tRNA(Trp) + 6 L-Valyl-tRNA(Val) + 6 L-Aspartyl-tRNA(Asp) + 10 L-Glutamyl-tRNA(Glu) => 614 H+ + 614 Phosphate + 307 ADP + 307 GDP + 6 tRNA(Tyr) + 12 tRNA(Ala) + 11 tRNA(Arg) + 6 tRNA(Asn) + 8 tRNA(Gln) + 7 tRNA(Gly) + tRNA(His) + 10 tRNA(Ile) + 12 tRNA(Leu) + 13 tRNA(Lys) + 3 tRNA(Met) + 6 tRNA(Phe) + 7 tRNA(Pro) + 13 tRNA(Ser) + 10 tRNA(Thr) + 6 tRNA(Trp) + 6 tRNA(Val) + 6 tRNA(Asp) + 10 tRNA (Glu) + PAS_chr3_0615_peptide  (cytoplasm)

15897. r_PAS_chr3_0619_peptide_translation
   850 H2O + 425 ATP + 425 GTP + 15 L-Tyrosyl-tRNA(Tyr) + 18 L-Alanyl-tRNA(Ala) + 18 L-Arginyl-tRNA(Arg) + 4 L-Asparaginyl-tRNA(Asn) + 10 L-Cysteinyl-tRNA(Cys) + 8 L-Glutaminyl-tRNA(Gln) + 10 Glycyl-tRNA(Gly) + L-Histidyl-tRNA(His) + 16 L-Isoleucyl-tRNA(Ile) + 16 L-Leucyl-tRNA(Leu) + 12 L-Lysine-tRNA (Lys) + 4 L-Methionyl-tRNA (Met) + 6 L-Phenylalanyl-tRNA(Phe) + 14 L-Prolyl-tRNA(Pro) + 10 L-Seryl-tRNA(Ser) + 15 L-Threonyl-tRNA(Thr) + 2 L-Tryptophanyl-tRNA(Trp) + 6 L-Valyl-tRNA(Val) + 8 L-Aspartyl-tRNA(Asp) + 19 L-Glutamyl-tRNA(Glu) => 850 H+ + 850 Phosphate + 425 ADP + 425 GDP + 15 tRNA(Tyr) + 18 tRNA(Ala) + 18 tRNA(Arg) + 4 tRNA(Asn) + 10 tRNA(Cys) + 8 tRNA(Gln) + 10 tRNA(Gly) + tRNA(His) + 16 tRNA(Ile) + 16 tRNA(Leu) + 12 tRNA(Lys) + 4 tRNA(Met) + 6 tRNA(Phe) + 14 tRNA(Pro) + 10 tRNA(Ser) + 15 tRNA(Thr) + 2 tRNA(Trp) + 6 tRNA(Val) + 8 tRNA(Asp) + 19 tRNA (Glu) + PAS_chr3_0619_peptide  (cytoplasm)

15898. r_PAS_chr3_0620_peptide_translation
   1510 H2O + 755 ATP + 755 GTP + 15 L-Tyrosyl-tRNA(Tyr) + 20 L-Alanyl-tRNA(Ala) + 12 L-Arginyl-tRNA(Arg) + 23 L-Asparaginyl-tRNA(Asn) + 16 L-Glutaminyl-tRNA(Gln) + 19 Glycyl-tRNA(Gly) + 6 L-Histidyl-tRNA(His) + 32 L-Isoleucyl-tRNA(Ile) + 39 L-Leucyl-tRNA(Leu) + 31 L-Lysine-tRNA (Lys) + 6 L-Methionyl-tRNA (Met) + 18 L-Phenylalanyl-tRNA(Phe) + 17 L-Prolyl-tRNA(Pro) + 27 L-Seryl-tRNA(Ser) + 19 L-Threonyl-tRNA(Thr) + 8 L-Tryptophanyl-tRNA(Trp) + 22 L-Valyl-tRNA(Val) + 24 L-Aspartyl-tRNA(Asp) + 23 L-Glutamyl-tRNA(Glu) => 1510 H+ + 1510 Phosphate + 755 ADP + 755 GDP + 15 tRNA(Tyr) + 20 tRNA(Ala) + 12 tRNA(Arg) + 23 tRNA(Asn) + 16 tRNA(Gln) + 19 tRNA(Gly) + 6 tRNA(His) + 32 tRNA(Ile) + 39 tRNA(Leu) + 31 tRNA(Lys) + 6 tRNA(Met) + 18 tRNA(Phe) + 17 tRNA(Pro) + 27 tRNA(Ser) + 19 tRNA(Thr) + 8 tRNA(Trp) + 22 tRNA(Val) + 24 tRNA(Asp) + 23 tRNA (Glu) + PAS_chr3_0620_peptide  (cytoplasm)

15899. r_PAS_chr3_0623_peptide_translation
   1374 H2O + 687 ATP + 687 GTP + 6 L-Tyrosyl-tRNA(Tyr) + 31 L-Alanyl-tRNA(Ala) + 14 L-Arginyl-tRNA(Arg) + 11 L-Asparaginyl-tRNA(Asn) + 3 L-Cysteinyl-tRNA(Cys) + 18 L-Glutaminyl-tRNA(Gln) + 18 Glycyl-tRNA(Gly) + 8 L-Histidyl-tRNA(His) + 27 L-Isoleucyl-tRNA(Ile) + 30 L-Leucyl-tRNA(Leu) + 22 L-Lysine-tRNA (Lys) + 8 L-Methionyl-tRNA (Met) + 18 L-Phenylalanyl-tRNA(Phe) + 13 L-Prolyl-tRNA(Pro) + 34 L-Seryl-tRNA(Ser) + 19 L-Threonyl-tRNA(Thr) + 2 L-Tryptophanyl-tRNA(Trp) + 23 L-Valyl-tRNA(Val) + 17 L-Aspartyl-tRNA(Asp) + 21 L-Glutamyl-tRNA(Glu) => 1374 H+ + 1374 Phosphate + 687 ADP + 687 GDP + 6 tRNA(Tyr) + 31 tRNA(Ala) + 14 tRNA(Arg) + 11 tRNA(Asn) + 3 tRNA(Cys) + 18 tRNA(Gln) + 18 tRNA(Gly) + 8 tRNA(His) + 27 tRNA(Ile) + 30 tRNA(Leu) + 22 tRNA(Lys) + 8 tRNA(Met) + 18 tRNA(Phe) + 13 tRNA(Pro) + 34 tRNA(Ser) + 19 tRNA(Thr) + 2 tRNA(Trp) + 23 tRNA(Val) + 17 tRNA(Asp) + 21 tRNA (Glu) + PAS_chr3_0623_peptide  (cytoplasm)

15900. r_PAS_chr3_0630_peptide_translation
   1150 H2O + 575 ATP + 575 GTP + 10 L-Tyrosyl-tRNA(Tyr) + 8 L-Alanyl-tRNA(Ala) + 12 L-Arginyl-tRNA(Arg) + 18 L-Asparaginyl-tRNA(Asn) + 4 L-Cysteinyl-tRNA(Cys) + 13 L-Glutaminyl-tRNA(Gln) + 8 Glycyl-tRNA(Gly) + 12 L-Histidyl-tRNA(His) + 25 L-Isoleucyl-tRNA(Ile) + 36 L-Leucyl-tRNA(Leu) + 21 L-Lysine-tRNA (Lys) + 6 L-Methionyl-tRNA (Met) + 12 L-Phenylalanyl-tRNA(Phe) + 12 L-Prolyl-tRNA(Pro) + 20 L-Seryl-tRNA(Ser) + 16 L-Threonyl-tRNA(Thr) + 5 L-Tryptophanyl-tRNA(Trp) + 11 L-Valyl-tRNA(Val) + 17 L-Aspartyl-tRNA(Asp) + 21 L-Glutamyl-tRNA(Glu) => 1150 H+ + 1150 Phosphate + 575 ADP + 575 GDP + 10 tRNA(Tyr) + 8 tRNA(Ala) + 12 tRNA(Arg) + 18 tRNA(Asn) + 4 tRNA(Cys) + 13 tRNA(Gln) + 8 tRNA(Gly) + 12 tRNA(His) + 25 tRNA(Ile) + 36 tRNA(Leu) + 21 tRNA(Lys) + 6 tRNA(Met) + 12 tRNA(Phe) + 12 tRNA(Pro) + 20 tRNA(Ser) + 16 tRNA(Thr) + 5 tRNA(Trp) + 11 tRNA(Val) + 17 tRNA(Asp) + 21 tRNA (Glu) + PAS_chr3_0630_peptide  (cytoplasm)

15901. r_PAS_chr3_0631_peptide_translation
   1390 H2O + 695 ATP + 695 GTP + 17 L-Tyrosyl-tRNA(Tyr) + 12 L-Alanyl-tRNA(Ala) + 19 L-Arginyl-tRNA(Arg) + 18 L-Asparaginyl-tRNA(Asn) + 6 L-Cysteinyl-tRNA(Cys) + 15 L-Glutaminyl-tRNA(Gln) + 24 Glycyl-tRNA(Gly) + 9 L-Histidyl-tRNA(His) + 15 L-Isoleucyl-tRNA(Ile) + 36 L-Leucyl-tRNA(Leu) + 22 L-Lysine-tRNA (Lys) + 8 L-Methionyl-tRNA (Met) + 20 L-Phenylalanyl-tRNA(Phe) + 16 L-Prolyl-tRNA(Pro) + 30 L-Seryl-tRNA(Ser) + 24 L-Threonyl-tRNA(Thr) + 4 L-Tryptophanyl-tRNA(Trp) + 19 L-Valyl-tRNA(Val) + 16 L-Aspartyl-tRNA(Asp) + 17 L-Glutamyl-tRNA(Glu) => 1390 H+ + 1390 Phosphate + 695 ADP + 695 GDP + 17 tRNA(Tyr) + 12 tRNA(Ala) + 19 tRNA(Arg) + 18 tRNA(Asn) + 6 tRNA(Cys) + 15 tRNA(Gln) + 24 tRNA(Gly) + 9 tRNA(His) + 15 tRNA(Ile) + 36 tRNA(Leu) + 22 tRNA(Lys) + 8 tRNA(Met) + 20 tRNA(Phe) + 16 tRNA(Pro) + 30 tRNA(Ser) + 24 tRNA(Thr) + 4 tRNA(Trp) + 19 tRNA(Val) + 16 tRNA(Asp) + 17 tRNA (Glu) + PAS_chr3_0631_peptide  (cytoplasm)

15902. r_PAS_chr3_0634_peptide_translation
   1658 H2O + 829 ATP + 829 GTP + 18 L-Tyrosyl-tRNA(Tyr) + 40 L-Alanyl-tRNA(Ala) + 13 L-Arginyl-tRNA(Arg) + 15 L-Asparaginyl-tRNA(Asn) + 7 L-Cysteinyl-tRNA(Cys) + 11 L-Glutaminyl-tRNA(Gln) + 38 Glycyl-tRNA(Gly) + 13 L-Histidyl-tRNA(His) + 29 L-Isoleucyl-tRNA(Ile) + 28 L-Leucyl-tRNA(Leu) + 27 L-Lysine-tRNA (Lys) + 14 L-Methionyl-tRNA (Met) + 15 L-Phenylalanyl-tRNA(Phe) + 22 L-Prolyl-tRNA(Pro) + 30 L-Seryl-tRNA(Ser) + 14 L-Threonyl-tRNA(Thr) + L-Tryptophanyl-tRNA(Trp) + 23 L-Valyl-tRNA(Val) + 25 L-Aspartyl-tRNA(Asp) + 31 L-Glutamyl-tRNA(Glu) => 1658 H+ + 1658 Phosphate + 829 ADP + 829 GDP + 18 tRNA(Tyr) + 40 tRNA(Ala) + 13 tRNA(Arg) + 15 tRNA(Asn) + 7 tRNA(Cys) + 11 tRNA(Gln) + 38 tRNA(Gly) + 13 tRNA(His) + 29 tRNA(Ile) + 28 tRNA(Leu) + 27 tRNA(Lys) + 14 tRNA(Met) + 15 tRNA(Phe) + 22 tRNA(Pro) + 30 tRNA(Ser) + 14 tRNA(Thr) + tRNA(Trp) + 23 tRNA(Val) + 25 tRNA(Asp) + 31 tRNA (Glu) + PAS_chr3_0634_peptide  (cytoplasm)

15903. r_PAS_chr3_0646_peptide_translation
   6822 H2O + 3411 ATP + 3411 GTP + 52 L-Tyrosyl-tRNA(Tyr) + 86 L-Alanyl-tRNA(Ala) + 121 L-Arginyl-tRNA(Arg) + 85 L-Asparaginyl-tRNA(Asn) + 8 L-Cysteinyl-tRNA(Cys) + 77 L-Glutaminyl-tRNA(Gln) + 82 Glycyl-tRNA(Gly) + 47 L-Histidyl-tRNA(His) + 96 L-Isoleucyl-tRNA(Ile) + 141 L-Leucyl-tRNA(Leu) + 128 L-Lysine-tRNA (Lys) + 32 L-Methionyl-tRNA (Met) + 65 L-Phenylalanyl-tRNA(Phe) + 71 L-Prolyl-tRNA(Pro) + 159 L-Seryl-tRNA(Ser) + 85 L-Threonyl-tRNA(Thr) + 29 L-Tryptophanyl-tRNA(Trp) + 90 L-Valyl-tRNA(Val) + 124 L-Aspartyl-tRNA(Asp) + 127 L-Glutamyl-tRNA(Glu) => 6822 H+ + 6822 Phosphate + 3411 ADP + 3411 GDP + 52 tRNA(Tyr) + 86 tRNA(Ala) + 121 tRNA(Arg) + 85 tRNA(Asn) + 8 tRNA(Cys) + 77 tRNA(Gln) + 82 tRNA(Gly) + 47 tRNA(His) + 96 tRNA(Ile) + 141 tRNA(Leu) + 128 tRNA(Lys) + 32 tRNA(Met) + 65 tRNA(Phe) + 71 tRNA(Pro) + 159 tRNA(Ser) + 85 tRNA(Thr) + 29 tRNA(Trp) + 90 tRNA(Val) + 124 tRNA(Asp) + 127 tRNA (Glu) + PAS_chr3_0646_peptide  (cytoplasm)

15904. r_PAS_chr3_0647_peptide_translation
   1958 H2O + 979 ATP + 979 GTP + 6 L-Tyrosyl-tRNA(Tyr) + 46 L-Alanyl-tRNA(Ala) + 19 L-Arginyl-tRNA(Arg) + 28 L-Asparaginyl-tRNA(Asn) + 3 L-Cysteinyl-tRNA(Cys) + 23 L-Glutaminyl-tRNA(Gln) + 38 Glycyl-tRNA(Gly) + 10 L-Histidyl-tRNA(His) + 27 L-Isoleucyl-tRNA(Ile) + 46 L-Leucyl-tRNA(Leu) + 29 L-Lysine-tRNA (Lys) + 11 L-Methionyl-tRNA (Met) + 21 L-Phenylalanyl-tRNA(Phe) + 22 L-Prolyl-tRNA(Pro) + 41 L-Seryl-tRNA(Ser) + 31 L-Threonyl-tRNA(Thr) + 2 L-Tryptophanyl-tRNA(Trp) + 35 L-Valyl-tRNA(Val) + 18 L-Aspartyl-tRNA(Asp) + 33 L-Glutamyl-tRNA(Glu) => 1958 H+ + 1958 Phosphate + 979 ADP + 979 GDP + 6 tRNA(Tyr) + 46 tRNA(Ala) + 19 tRNA(Arg) + 28 tRNA(Asn) + 3 tRNA(Cys) + 23 tRNA(Gln) + 38 tRNA(Gly) + 10 tRNA(His) + 27 tRNA(Ile) + 46 tRNA(Leu) + 29 tRNA(Lys) + 11 tRNA(Met) + 21 tRNA(Phe) + 22 tRNA(Pro) + 41 tRNA(Ser) + 31 tRNA(Thr) + 2 tRNA(Trp) + 35 tRNA(Val) + 18 tRNA(Asp) + 33 tRNA (Glu) + PAS_chr3_0647_peptide  (cytoplasm)

15905. r_PAS_chr3_0648_peptide_translation
   1386 H2O + 693 ATP + 693 GTP + 7 L-Tyrosyl-tRNA(Tyr) + 40 L-Alanyl-tRNA(Ala) + 14 L-Arginyl-tRNA(Arg) + 17 L-Asparaginyl-tRNA(Asn) + 5 L-Cysteinyl-tRNA(Cys) + 10 L-Glutaminyl-tRNA(Gln) + 29 Glycyl-tRNA(Gly) + 7 L-Histidyl-tRNA(His) + 14 L-Isoleucyl-tRNA(Ile) + 31 L-Leucyl-tRNA(Leu) + 20 L-Lysine-tRNA (Lys) + 12 L-Methionyl-tRNA (Met) + 15 L-Phenylalanyl-tRNA(Phe) + 13 L-Prolyl-tRNA(Pro) + 18 L-Seryl-tRNA(Ser) + 23 L-Threonyl-tRNA(Thr) + 2 L-Tryptophanyl-tRNA(Trp) + 32 L-Valyl-tRNA(Val) + 18 L-Aspartyl-tRNA(Asp) + 19 L-Glutamyl-tRNA(Glu) => 1386 H+ + 1386 Phosphate + 693 ADP + 693 GDP + 7 tRNA(Tyr) + 40 tRNA(Ala) + 14 tRNA(Arg) + 17 tRNA(Asn) + 5 tRNA(Cys) + 10 tRNA(Gln) + 29 tRNA(Gly) + 7 tRNA(His) + 14 tRNA(Ile) + 31 tRNA(Leu) + 20 tRNA(Lys) + 12 tRNA(Met) + 15 tRNA(Phe) + 13 tRNA(Pro) + 18 tRNA(Ser) + 23 tRNA(Thr) + 2 tRNA(Trp) + 32 tRNA(Val) + 18 tRNA(Asp) + 19 tRNA (Glu) + PAS_chr3_0648_peptide  (cytoplasm)

15906. r_PAS_chr3_0649_peptide_translation
   2134 H2O + 1067 ATP + 1067 GTP + 21 L-Tyrosyl-tRNA(Tyr) + 36 L-Alanyl-tRNA(Ala) + 18 L-Arginyl-tRNA(Arg) + 20 L-Asparaginyl-tRNA(Asn) + 6 L-Cysteinyl-tRNA(Cys) + 13 L-Glutaminyl-tRNA(Gln) + 46 Glycyl-tRNA(Gly) + 10 L-Histidyl-tRNA(His) + 45 L-Isoleucyl-tRNA(Ile) + 52 L-Leucyl-tRNA(Leu) + 20 L-Lysine-tRNA (Lys) + 19 L-Methionyl-tRNA (Met) + 41 L-Phenylalanyl-tRNA(Phe) + 27 L-Prolyl-tRNA(Pro) + 47 L-Seryl-tRNA(Ser) + 24 L-Threonyl-tRNA(Thr) + 15 L-Tryptophanyl-tRNA(Trp) + 39 L-Valyl-tRNA(Val) + 21 L-Aspartyl-tRNA(Asp) + 13 L-Glutamyl-tRNA(Glu) => 2134 H+ + 2134 Phosphate + 1067 ADP + 1067 GDP + 21 tRNA(Tyr) + 36 tRNA(Ala) + 18 tRNA(Arg) + 20 tRNA(Asn) + 6 tRNA(Cys) + 13 tRNA(Gln) + 46 tRNA(Gly) + 10 tRNA(His) + 45 tRNA(Ile) + 52 tRNA(Leu) + 20 tRNA(Lys) + 19 tRNA(Met) + 41 tRNA(Phe) + 27 tRNA(Pro) + 47 tRNA(Ser) + 24 tRNA(Thr) + 15 tRNA(Trp) + 39 tRNA(Val) + 21 tRNA(Asp) + 13 tRNA (Glu) + PAS_chr3_0649_peptide  (cytoplasm)

15907. r_PAS_chr3_0651_peptide_translation
   1658 H2O + 829 ATP + 829 GTP + 14 L-Tyrosyl-tRNA(Tyr) + 25 L-Alanyl-tRNA(Ala) + 23 L-Arginyl-tRNA(Arg) + 16 L-Asparaginyl-tRNA(Asn) + 2 L-Cysteinyl-tRNA(Cys) + 17 L-Glutaminyl-tRNA(Gln) + 19 Glycyl-tRNA(Gly) + 9 L-Histidyl-tRNA(His) + 25 L-Isoleucyl-tRNA(Ile) + 53 L-Leucyl-tRNA(Leu) + 37 L-Lysine-tRNA (Lys) + 5 L-Methionyl-tRNA (Met) + 13 L-Phenylalanyl-tRNA(Phe) + 20 L-Prolyl-tRNA(Pro) + 40 L-Seryl-tRNA(Ser) + 18 L-Threonyl-tRNA(Thr) + 2 L-Tryptophanyl-tRNA(Trp) + 23 L-Valyl-tRNA(Val) + 24 L-Aspartyl-tRNA(Asp) + 29 L-Glutamyl-tRNA(Glu) => 1658 H+ + 1658 Phosphate + 829 ADP + 829 GDP + 14 tRNA(Tyr) + 25 tRNA(Ala) + 23 tRNA(Arg) + 16 tRNA(Asn) + 2 tRNA(Cys) + 17 tRNA(Gln) + 19 tRNA(Gly) + 9 tRNA(His) + 25 tRNA(Ile) + 53 tRNA(Leu) + 37 tRNA(Lys) + 5 tRNA(Met) + 13 tRNA(Phe) + 20 tRNA(Pro) + 40 tRNA(Ser) + 18 tRNA(Thr) + 2 tRNA(Trp) + 23 tRNA(Val) + 24 tRNA(Asp) + 29 tRNA (Glu) + PAS_chr3_0651_peptide  (cytoplasm)

15908. r_PAS_chr3_0659_peptide_translation
   3178 H2O + 1589 ATP + 1589 GTP + 17 L-Tyrosyl-tRNA(Tyr) + 67 L-Alanyl-tRNA(Ala) + 30 L-Arginyl-tRNA(Arg) + 47 L-Asparaginyl-tRNA(Asn) + 10 L-Cysteinyl-tRNA(Cys) + 27 L-Glutaminyl-tRNA(Gln) + 74 Glycyl-tRNA(Gly) + 13 L-Histidyl-tRNA(His) + 50 L-Isoleucyl-tRNA(Ile) + 69 L-Leucyl-tRNA(Leu) + 50 L-Lysine-tRNA (Lys) + 22 L-Methionyl-tRNA (Met) + 32 L-Phenylalanyl-tRNA(Phe) + 42 L-Prolyl-tRNA(Pro) + 49 L-Seryl-tRNA(Ser) + 55 L-Threonyl-tRNA(Thr) + 9 L-Tryptophanyl-tRNA(Trp) + 41 L-Valyl-tRNA(Val) + 38 L-Aspartyl-tRNA(Asp) + 52 L-Glutamyl-tRNA(Glu) => 3178 H+ + 3178 Phosphate + 1589 ADP + 1589 GDP + 17 tRNA(Tyr) + 67 tRNA(Ala) + 30 tRNA(Arg) + 47 tRNA(Asn) + 10 tRNA(Cys) + 27 tRNA(Gln) + 74 tRNA(Gly) + 13 tRNA(His) + 50 tRNA(Ile) + 69 tRNA(Leu) + 50 tRNA(Lys) + 22 tRNA(Met) + 32 tRNA(Phe) + 42 tRNA(Pro) + 49 tRNA(Ser) + 55 tRNA(Thr) + 9 tRNA(Trp) + 41 tRNA(Val) + 38 tRNA(Asp) + 52 tRNA (Glu) + PAS_chr3_0659_peptide  (cytoplasm)

15909. r_PAS_chr3_0667_peptide_translation
   802 H2O + 401 ATP + 401 GTP + 6 L-Tyrosyl-tRNA(Tyr) + 12 L-Alanyl-tRNA(Ala) + 13 L-Arginyl-tRNA(Arg) + 10 L-Asparaginyl-tRNA(Asn) + 2 L-Cysteinyl-tRNA(Cys) + 5 L-Glutaminyl-tRNA(Gln) + 13 Glycyl-tRNA(Gly) + 5 L-Histidyl-tRNA(His) + 16 L-Isoleucyl-tRNA(Ile) + 18 L-Leucyl-tRNA(Leu) + 16 L-Lysine-tRNA (Lys) + 2 L-Methionyl-tRNA (Met) + 6 L-Phenylalanyl-tRNA(Phe) + 7 L-Prolyl-tRNA(Pro) + 13 L-Seryl-tRNA(Ser) + 11 L-Threonyl-tRNA(Thr) + 2 L-Tryptophanyl-tRNA(Trp) + 10 L-Valyl-tRNA(Val) + 12 L-Aspartyl-tRNA(Asp) + 21 L-Glutamyl-tRNA(Glu) => 802 H+ + 802 Phosphate + 401 ADP + 401 GDP + 6 tRNA(Tyr) + 12 tRNA(Ala) + 13 tRNA(Arg) + 10 tRNA(Asn) + 2 tRNA(Cys) + 5 tRNA(Gln) + 13 tRNA(Gly) + 5 tRNA(His) + 16 tRNA(Ile) + 18 tRNA(Leu) + 16 tRNA(Lys) + 2 tRNA(Met) + 6 tRNA(Phe) + 7 tRNA(Pro) + 13 tRNA(Ser) + 11 tRNA(Thr) + 2 tRNA(Trp) + 10 tRNA(Val) + 12 tRNA(Asp) + 21 tRNA (Glu) + PAS_chr3_0667_peptide  (cytoplasm)

15910. r_PAS_chr3_0674_peptide_translation
   2134 H2O + 1067 ATP + 1067 GTP + 24 L-Tyrosyl-tRNA(Tyr) + 31 L-Alanyl-tRNA(Ala) + 27 L-Arginyl-tRNA(Arg) + 24 L-Asparaginyl-tRNA(Asn) + 9 L-Cysteinyl-tRNA(Cys) + 14 L-Glutaminyl-tRNA(Gln) + 45 Glycyl-tRNA(Gly) + 12 L-Histidyl-tRNA(His) + 28 L-Isoleucyl-tRNA(Ile) + 59 L-Leucyl-tRNA(Leu) + 32 L-Lysine-tRNA (Lys) + 9 L-Methionyl-tRNA (Met) + 26 L-Phenylalanyl-tRNA(Phe) + 16 L-Prolyl-tRNA(Pro) + 39 L-Seryl-tRNA(Ser) + 25 L-Threonyl-tRNA(Thr) + 4 L-Tryptophanyl-tRNA(Trp) + 41 L-Valyl-tRNA(Val) + 28 L-Aspartyl-tRNA(Asp) + 40 L-Glutamyl-tRNA(Glu) => 2134 H+ + 2134 Phosphate + 1067 ADP + 1067 GDP + 24 tRNA(Tyr) + 31 tRNA(Ala) + 27 tRNA(Arg) + 24 tRNA(Asn) + 9 tRNA(Cys) + 14 tRNA(Gln) + 45 tRNA(Gly) + 12 tRNA(His) + 28 tRNA(Ile) + 59 tRNA(Leu) + 32 tRNA(Lys) + 9 tRNA(Met) + 26 tRNA(Phe) + 16 tRNA(Pro) + 39 tRNA(Ser) + 25 tRNA(Thr) + 4 tRNA(Trp) + 41 tRNA(Val) + 28 tRNA(Asp) + 40 tRNA (Glu) + PAS_chr3_0674_peptide  (cytoplasm)

15911. r_PAS_chr3_0675_peptide_translation
   2310 H2O + 1155 ATP + 1155 GTP + 24 L-Tyrosyl-tRNA(Tyr) + 49 L-Alanyl-tRNA(Ala) + 30 L-Arginyl-tRNA(Arg) + 14 L-Asparaginyl-tRNA(Asn) + 9 L-Cysteinyl-tRNA(Cys) + 8 L-Glutaminyl-tRNA(Gln) + 35 Glycyl-tRNA(Gly) + 17 L-Histidyl-tRNA(His) + 39 L-Isoleucyl-tRNA(Ile) + 41 L-Leucyl-tRNA(Leu) + 43 L-Lysine-tRNA (Lys) + 12 L-Methionyl-tRNA (Met) + 24 L-Phenylalanyl-tRNA(Phe) + 33 L-Prolyl-tRNA(Pro) + 38 L-Seryl-tRNA(Ser) + 28 L-Threonyl-tRNA(Thr) + 12 L-Tryptophanyl-tRNA(Trp) + 32 L-Valyl-tRNA(Val) + 48 L-Aspartyl-tRNA(Asp) + 41 L-Glutamyl-tRNA(Glu) => 2310 H+ + 2310 Phosphate + 1155 ADP + 1155 GDP + 24 tRNA(Tyr) + 49 tRNA(Ala) + 30 tRNA(Arg) + 14 tRNA(Asn) + 9 tRNA(Cys) + 8 tRNA(Gln) + 35 tRNA(Gly) + 17 tRNA(His) + 39 tRNA(Ile) + 41 tRNA(Leu) + 43 tRNA(Lys) + 12 tRNA(Met) + 24 tRNA(Phe) + 33 tRNA(Pro) + 38 tRNA(Ser) + 28 tRNA(Thr) + 12 tRNA(Trp) + 32 tRNA(Val) + 48 tRNA(Asp) + 41 tRNA (Glu) + PAS_chr3_0675_peptide  (cytoplasm)

15912. r_PAS_chr3_0676_peptide_translation
   1650 H2O + 825 ATP + 825 GTP + 11 L-Tyrosyl-tRNA(Tyr) + 23 L-Alanyl-tRNA(Ala) + 11 L-Arginyl-tRNA(Arg) + 19 L-Asparaginyl-tRNA(Asn) + 5 L-Cysteinyl-tRNA(Cys) + 16 L-Glutaminyl-tRNA(Gln) + 28 Glycyl-tRNA(Gly) + 5 L-Histidyl-tRNA(His) + 25 L-Isoleucyl-tRNA(Ile) + 39 L-Leucyl-tRNA(Leu) + 39 L-Lysine-tRNA (Lys) + 5 L-Methionyl-tRNA (Met) + 20 L-Phenylalanyl-tRNA(Phe) + 19 L-Prolyl-tRNA(Pro) + 43 L-Seryl-tRNA(Ser) + 19 L-Threonyl-tRNA(Thr) + 4 L-Tryptophanyl-tRNA(Trp) + 25 L-Valyl-tRNA(Val) + 24 L-Aspartyl-tRNA(Asp) + 32 L-Glutamyl-tRNA(Glu) => 1650 H+ + 1650 Phosphate + 825 ADP + 825 GDP + 11 tRNA(Tyr) + 23 tRNA(Ala) + 11 tRNA(Arg) + 19 tRNA(Asn) + 5 tRNA(Cys) + 16 tRNA(Gln) + 28 tRNA(Gly) + 5 tRNA(His) + 25 tRNA(Ile) + 39 tRNA(Leu) + 39 tRNA(Lys) + 5 tRNA(Met) + 20 tRNA(Phe) + 19 tRNA(Pro) + 43 tRNA(Ser) + 19 tRNA(Thr) + 4 tRNA(Trp) + 25 tRNA(Val) + 24 tRNA(Asp) + 32 tRNA (Glu) + PAS_chr3_0676_peptide  (cytoplasm)

15913. r_PAS_chr3_0693_peptide_translation
   1006 H2O + 503 ATP + 503 GTP + 14 L-Tyrosyl-tRNA(Tyr) + 12 L-Alanyl-tRNA(Ala) + 21 L-Arginyl-tRNA(Arg) + 9 L-Asparaginyl-tRNA(Asn) + 3 L-Cysteinyl-tRNA(Cys) + 10 L-Glutaminyl-tRNA(Gln) + 16 Glycyl-tRNA(Gly) + 7 L-Histidyl-tRNA(His) + 18 L-Isoleucyl-tRNA(Ile) + 26 L-Leucyl-tRNA(Leu) + 12 L-Lysine-tRNA (Lys) + 4 L-Methionyl-tRNA (Met) + 5 L-Phenylalanyl-tRNA(Phe) + 12 L-Prolyl-tRNA(Pro) + 17 L-Seryl-tRNA(Ser) + 9 L-Threonyl-tRNA(Thr) + 5 L-Tryptophanyl-tRNA(Trp) + 16 L-Valyl-tRNA(Val) + 15 L-Aspartyl-tRNA(Asp) + 20 L-Glutamyl-tRNA(Glu) => 1006 H+ + 1006 Phosphate + 503 ADP + 503 GDP + 14 tRNA(Tyr) + 12 tRNA(Ala) + 21 tRNA(Arg) + 9 tRNA(Asn) + 3 tRNA(Cys) + 10 tRNA(Gln) + 16 tRNA(Gly) + 7 tRNA(His) + 18 tRNA(Ile) + 26 tRNA(Leu) + 12 tRNA(Lys) + 4 tRNA(Met) + 5 tRNA(Phe) + 12 tRNA(Pro) + 17 tRNA(Ser) + 9 tRNA(Thr) + 5 tRNA(Trp) + 16 tRNA(Val) + 15 tRNA(Asp) + 20 tRNA (Glu) + PAS_chr3_0693_peptide  (cytoplasm)

15914. r_PAS_chr3_0703_peptide_translation
   4054 H2O + 2027 ATP + 2027 GTP + 35 L-Tyrosyl-tRNA(Tyr) + 61 L-Alanyl-tRNA(Ala) + 42 L-Arginyl-tRNA(Arg) + 52 L-Asparaginyl-tRNA(Asn) + 14 L-Cysteinyl-tRNA(Cys) + 35 L-Glutaminyl-tRNA(Gln) + 47 Glycyl-tRNA(Gly) + 20 L-Histidyl-tRNA(His) + 69 L-Isoleucyl-tRNA(Ile) + 100 L-Leucyl-tRNA(Leu) + 86 L-Lysine-tRNA (Lys) + 25 L-Methionyl-tRNA (Met) + 44 L-Phenylalanyl-tRNA(Phe) + 49 L-Prolyl-tRNA(Pro) + 74 L-Seryl-tRNA(Ser) + 62 L-Threonyl-tRNA(Thr) + 22 L-Tryptophanyl-tRNA(Trp) + 49 L-Valyl-tRNA(Val) + 57 L-Aspartyl-tRNA(Asp) + 70 L-Glutamyl-tRNA(Glu) => 4054 H+ + 4054 Phosphate + 2027 ADP + 2027 GDP + 35 tRNA(Tyr) + 61 tRNA(Ala) + 42 tRNA(Arg) + 52 tRNA(Asn) + 14 tRNA(Cys) + 35 tRNA(Gln) + 47 tRNA(Gly) + 20 tRNA(His) + 69 tRNA(Ile) + 100 tRNA(Leu) + 86 tRNA(Lys) + 25 tRNA(Met) + 44 tRNA(Phe) + 49 tRNA(Pro) + 74 tRNA(Ser) + 62 tRNA(Thr) + 22 tRNA(Trp) + 49 tRNA(Val) + 57 tRNA(Asp) + 70 tRNA (Glu) + PAS_chr3_0703_peptide  (cytoplasm)

15915. r_PAS_chr3_0704_peptide_translation
   926 H2O + 463 ATP + 463 GTP + 3 L-Tyrosyl-tRNA(Tyr) + 24 L-Alanyl-tRNA(Ala) + 12 L-Arginyl-tRNA(Arg) + 6 L-Asparaginyl-tRNA(Asn) + 7 L-Glutaminyl-tRNA(Gln) + 8 Glycyl-tRNA(Gly) + 15 L-Isoleucyl-tRNA(Ile) + 26 L-Leucyl-tRNA(Leu) + 29 L-Lysine-tRNA (Lys) + 3 L-Methionyl-tRNA (Met) + 9 L-Phenylalanyl-tRNA(Phe) + 2 L-Prolyl-tRNA(Pro) + 16 L-Seryl-tRNA(Ser) + 6 L-Threonyl-tRNA(Thr) + 19 L-Valyl-tRNA(Val) + 14 L-Aspartyl-tRNA(Asp) + 32 L-Glutamyl-tRNA(Glu) => 926 H+ + 926 Phosphate + 463 ADP + 463 GDP + 3 tRNA(Tyr) + 24 tRNA(Ala) + 12 tRNA(Arg) + 6 tRNA(Asn) + 7 tRNA(Gln) + 8 tRNA(Gly) + 15 tRNA(Ile) + 26 tRNA(Leu) + 29 tRNA(Lys) + 3 tRNA(Met) + 9 tRNA(Phe) + 2 tRNA(Pro) + 16 tRNA(Ser) + 6 tRNA(Thr) + 19 tRNA(Val) + 14 tRNA(Asp) + 32 tRNA (Glu) + PAS_chr3_0704_peptide  (cytoplasm)

15916. r_PAS_chr3_0707_peptide_translation
   1250 H2O + 625 ATP + 625 GTP + 11 L-Tyrosyl-tRNA(Tyr) + 11 L-Alanyl-tRNA(Ala) + 11 L-Arginyl-tRNA(Arg) + 17 L-Asparaginyl-tRNA(Asn) + 3 L-Cysteinyl-tRNA(Cys) + 11 L-Glutaminyl-tRNA(Gln) + 18 Glycyl-tRNA(Gly) + 8 L-Histidyl-tRNA(His) + 16 L-Isoleucyl-tRNA(Ile) + 20 L-Leucyl-tRNA(Leu) + 20 L-Lysine-tRNA (Lys) + 3 L-Methionyl-tRNA (Met) + 14 L-Phenylalanyl-tRNA(Phe) + 16 L-Prolyl-tRNA(Pro) + 30 L-Seryl-tRNA(Ser) + 18 L-Threonyl-tRNA(Thr) + 5 L-Tryptophanyl-tRNA(Trp) + 22 L-Valyl-tRNA(Val) + 26 L-Aspartyl-tRNA(Asp) + 32 L-Glutamyl-tRNA(Glu) => 1250 H+ + 1250 Phosphate + 625 ADP + 625 GDP + 11 tRNA(Tyr) + 11 tRNA(Ala) + 11 tRNA(Arg) + 17 tRNA(Asn) + 3 tRNA(Cys) + 11 tRNA(Gln) + 18 tRNA(Gly) + 8 tRNA(His) + 16 tRNA(Ile) + 20 tRNA(Leu) + 20 tRNA(Lys) + 3 tRNA(Met) + 14 tRNA(Phe) + 16 tRNA(Pro) + 30 tRNA(Ser) + 18 tRNA(Thr) + 5 tRNA(Trp) + 22 tRNA(Val) + 26 tRNA(Asp) + 32 tRNA (Glu) + PAS_chr3_0707_peptide  (cytoplasm)

15917. r_PAS_chr3_0726_peptide_translation
   630 H2O + 315 ATP + 315 GTP + 3 L-Tyrosyl-tRNA(Tyr) + 11 L-Alanyl-tRNA(Ala) + 6 L-Arginyl-tRNA(Arg) + 8 L-Asparaginyl-tRNA(Asn) + 5 L-Cysteinyl-tRNA(Cys) + 6 L-Glutaminyl-tRNA(Gln) + 8 Glycyl-tRNA(Gly) + 3 L-Histidyl-tRNA(His) + 8 L-Isoleucyl-tRNA(Ile) + 19 L-Leucyl-tRNA(Leu) + 9 L-Lysine-tRNA (Lys) + 5 L-Methionyl-tRNA (Met) + 10 L-Phenylalanyl-tRNA(Phe) + 9 L-Prolyl-tRNA(Pro) + 12 L-Seryl-tRNA(Ser) + 10 L-Threonyl-tRNA(Thr) + 7 L-Valyl-tRNA(Val) + 8 L-Aspartyl-tRNA(Asp) + 10 L-Glutamyl-tRNA(Glu) => 630 H+ + 630 Phosphate + 315 ADP + 315 GDP + 3 tRNA(Tyr) + 11 tRNA(Ala) + 6 tRNA(Arg) + 8 tRNA(Asn) + 5 tRNA(Cys) + 6 tRNA(Gln) + 8 tRNA(Gly) + 3 tRNA(His) + 8 tRNA(Ile) + 19 tRNA(Leu) + 9 tRNA(Lys) + 5 tRNA(Met) + 10 tRNA(Phe) + 9 tRNA(Pro) + 12 tRNA(Ser) + 10 tRNA(Thr) + 7 tRNA(Val) + 8 tRNA(Asp) + 10 tRNA (Glu) + PAS_chr3_0726_peptide  (cytoplasm)

15918. r_PAS_chr3_0731_peptide_translation
   2458 H2O + 1229 ATP + 1229 GTP + 8 L-Tyrosyl-tRNA(Tyr) + 63 L-Alanyl-tRNA(Ala) + 25 L-Arginyl-tRNA(Arg) + 24 L-Asparaginyl-tRNA(Asn) + 3 L-Cysteinyl-tRNA(Cys) + 22 L-Glutaminyl-tRNA(Gln) + 40 Glycyl-tRNA(Gly) + 5 L-Histidyl-tRNA(His) + 38 L-Isoleucyl-tRNA(Ile) + 50 L-Leucyl-tRNA(Leu) + 50 L-Lysine-tRNA (Lys) + 8 L-Methionyl-tRNA (Met) + 29 L-Phenylalanyl-tRNA(Phe) + 20 L-Prolyl-tRNA(Pro) + 44 L-Seryl-tRNA(Ser) + 43 L-Threonyl-tRNA(Thr) + L-Tryptophanyl-tRNA(Trp) + 49 L-Valyl-tRNA(Val) + 45 L-Aspartyl-tRNA(Asp) + 47 L-Glutamyl-tRNA(Glu) => 2458 H+ + 2458 Phosphate + 1229 ADP + 1229 GDP + 8 tRNA(Tyr) + 63 tRNA(Ala) + 25 tRNA(Arg) + 24 tRNA(Asn) + 3 tRNA(Cys) + 22 tRNA(Gln) + 40 tRNA(Gly) + 5 tRNA(His) + 38 tRNA(Ile) + 50 tRNA(Leu) + 50 tRNA(Lys) + 8 tRNA(Met) + 29 tRNA(Phe) + 20 tRNA(Pro) + 44 tRNA(Ser) + 43 tRNA(Thr) + tRNA(Trp) + 49 tRNA(Val) + 45 tRNA(Asp) + 47 tRNA (Glu) + PAS_chr3_0731_peptide  (cytoplasm)

15919. r_PAS_chr3_0733_peptide_translation
   2250 H2O + 1125 ATP + 1125 GTP + 28 L-Tyrosyl-tRNA(Tyr) + 31 L-Alanyl-tRNA(Ala) + 28 L-Arginyl-tRNA(Arg) + 22 L-Asparaginyl-tRNA(Asn) + 13 L-Cysteinyl-tRNA(Cys) + 7 L-Glutaminyl-tRNA(Gln) + 45 Glycyl-tRNA(Gly) + 9 L-Histidyl-tRNA(His) + 38 L-Isoleucyl-tRNA(Ile) + 53 L-Leucyl-tRNA(Leu) + 40 L-Lysine-tRNA (Lys) + 14 L-Methionyl-tRNA (Met) + 27 L-Phenylalanyl-tRNA(Phe) + 27 L-Prolyl-tRNA(Pro) + 44 L-Seryl-tRNA(Ser) + 36 L-Threonyl-tRNA(Thr) + 4 L-Tryptophanyl-tRNA(Trp) + 32 L-Valyl-tRNA(Val) + 35 L-Aspartyl-tRNA(Asp) + 29 L-Glutamyl-tRNA(Glu) => 2250 H+ + 2250 Phosphate + 1125 ADP + 1125 GDP + 28 tRNA(Tyr) + 31 tRNA(Ala) + 28 tRNA(Arg) + 22 tRNA(Asn) + 13 tRNA(Cys) + 7 tRNA(Gln) + 45 tRNA(Gly) + 9 tRNA(His) + 38 tRNA(Ile) + 53 tRNA(Leu) + 40 tRNA(Lys) + 14 tRNA(Met) + 27 tRNA(Phe) + 27 tRNA(Pro) + 44 tRNA(Ser) + 36 tRNA(Thr) + 4 tRNA(Trp) + 32 tRNA(Val) + 35 tRNA(Asp) + 29 tRNA (Glu) + PAS_chr3_0733_peptide  (cytoplasm)

15920. r_PAS_chr3_0735_peptide_translation
   1710 H2O + 855 ATP + 855 GTP + 20 L-Tyrosyl-tRNA(Tyr) + 29 L-Alanyl-tRNA(Ala) + 15 L-Arginyl-tRNA(Arg) + 16 L-Asparaginyl-tRNA(Asn) + 10 L-Cysteinyl-tRNA(Cys) + 6 L-Glutaminyl-tRNA(Gln) + 18 Glycyl-tRNA(Gly) + 12 L-Histidyl-tRNA(His) + 29 L-Isoleucyl-tRNA(Ile) + 45 L-Leucyl-tRNA(Leu) + 16 L-Lysine-tRNA (Lys) + 17 L-Methionyl-tRNA (Met) + 32 L-Phenylalanyl-tRNA(Phe) + 22 L-Prolyl-tRNA(Pro) + 38 L-Seryl-tRNA(Ser) + 21 L-Threonyl-tRNA(Thr) + 14 L-Tryptophanyl-tRNA(Trp) + 32 L-Valyl-tRNA(Val) + 23 L-Aspartyl-tRNA(Asp) + 12 L-Glutamyl-tRNA(Glu) => 1710 H+ + 1710 Phosphate + 855 ADP + 855 GDP + 20 tRNA(Tyr) + 29 tRNA(Ala) + 15 tRNA(Arg) + 16 tRNA(Asn) + 10 tRNA(Cys) + 6 tRNA(Gln) + 18 tRNA(Gly) + 12 tRNA(His) + 29 tRNA(Ile) + 45 tRNA(Leu) + 16 tRNA(Lys) + 17 tRNA(Met) + 32 tRNA(Phe) + 22 tRNA(Pro) + 38 tRNA(Ser) + 21 tRNA(Thr) + 14 tRNA(Trp) + 32 tRNA(Val) + 23 tRNA(Asp) + 12 tRNA (Glu) + PAS_chr3_0735_peptide  (cytoplasm)

15921. r_PAS_chr3_0741_peptide_translation
   1858 H2O + 929 ATP + 929 GTP + 27 L-Tyrosyl-tRNA(Tyr) + 26 L-Alanyl-tRNA(Ala) + 14 L-Arginyl-tRNA(Arg) + 21 L-Asparaginyl-tRNA(Asn) + 8 L-Glutaminyl-tRNA(Gln) + 23 Glycyl-tRNA(Gly) + 6 L-Histidyl-tRNA(His) + 36 L-Isoleucyl-tRNA(Ile) + 47 L-Leucyl-tRNA(Leu) + 32 L-Lysine-tRNA (Lys) + 6 L-Methionyl-tRNA (Met) + 25 L-Phenylalanyl-tRNA(Phe) + 25 L-Prolyl-tRNA(Pro) + 47 L-Seryl-tRNA(Ser) + 25 L-Threonyl-tRNA(Thr) + 6 L-Tryptophanyl-tRNA(Trp) + 36 L-Valyl-tRNA(Val) + 23 L-Aspartyl-tRNA(Asp) + 31 L-Glutamyl-tRNA(Glu) => 1858 H+ + 1858 Phosphate + 929 ADP + 929 GDP + 27 tRNA(Tyr) + 26 tRNA(Ala) + 14 tRNA(Arg) + 21 tRNA(Asn) + 8 tRNA(Gln) + 23 tRNA(Gly) + 6 tRNA(His) + 36 tRNA(Ile) + 47 tRNA(Leu) + 32 tRNA(Lys) + 6 tRNA(Met) + 25 tRNA(Phe) + 25 tRNA(Pro) + 47 tRNA(Ser) + 25 tRNA(Thr) + 6 tRNA(Trp) + 36 tRNA(Val) + 23 tRNA(Asp) + 31 tRNA (Glu) + PAS_chr3_0741_peptide  (cytoplasm)

15922. r_PAS_chr3_0743_peptide_translation
   1182 H2O + 591 ATP + 591 GTP + 10 L-Tyrosyl-tRNA(Tyr) + 27 L-Alanyl-tRNA(Ala) + 12 L-Arginyl-tRNA(Arg) + 14 L-Asparaginyl-tRNA(Asn) + 3 L-Cysteinyl-tRNA(Cys) + 8 L-Glutaminyl-tRNA(Gln) + 21 Glycyl-tRNA(Gly) + 7 L-Histidyl-tRNA(His) + 26 L-Isoleucyl-tRNA(Ile) + 22 L-Leucyl-tRNA(Leu) + 19 L-Lysine-tRNA (Lys) + 3 L-Methionyl-tRNA (Met) + 14 L-Phenylalanyl-tRNA(Phe) + 14 L-Prolyl-tRNA(Pro) + 24 L-Seryl-tRNA(Ser) + 13 L-Threonyl-tRNA(Thr) + L-Tryptophanyl-tRNA(Trp) + 21 L-Valyl-tRNA(Val) + 17 L-Aspartyl-tRNA(Asp) + 19 L-Glutamyl-tRNA(Glu) => 1182 H+ + 1182 Phosphate + 591 ADP + 591 GDP + 10 tRNA(Tyr) + 27 tRNA(Ala) + 12 tRNA(Arg) + 14 tRNA(Asn) + 3 tRNA(Cys) + 8 tRNA(Gln) + 21 tRNA(Gly) + 7 tRNA(His) + 26 tRNA(Ile) + 22 tRNA(Leu) + 19 tRNA(Lys) + 3 tRNA(Met) + 14 tRNA(Phe) + 14 tRNA(Pro) + 24 tRNA(Ser) + 13 tRNA(Thr) + tRNA(Trp) + 21 tRNA(Val) + 17 tRNA(Asp) + 19 tRNA (Glu) + PAS_chr3_0743_peptide  (cytoplasm)

15923. r_PAS_chr3_0744_peptide_translation
   1282 H2O + 641 ATP + 641 GTP + 13 L-Tyrosyl-tRNA(Tyr) + 23 L-Alanyl-tRNA(Ala) + 15 L-Arginyl-tRNA(Arg) + 17 L-Asparaginyl-tRNA(Asn) + L-Cysteinyl-tRNA(Cys) + 11 L-Glutaminyl-tRNA(Gln) + 21 Glycyl-tRNA(Gly) + 9 L-Histidyl-tRNA(His) + 19 L-Isoleucyl-tRNA(Ile) + 44 L-Leucyl-tRNA(Leu) + 21 L-Lysine-tRNA (Lys) + 2 L-Methionyl-tRNA (Met) + 15 L-Phenylalanyl-tRNA(Phe) + 15 L-Prolyl-tRNA(Pro) + 17 L-Seryl-tRNA(Ser) + 9 L-Threonyl-tRNA(Thr) + 5 L-Tryptophanyl-tRNA(Trp) + 21 L-Valyl-tRNA(Val) + 22 L-Aspartyl-tRNA(Asp) + 20 L-Glutamyl-tRNA(Glu) => 1282 H+ + 1282 Phosphate + 641 ADP + 641 GDP + 13 tRNA(Tyr) + 23 tRNA(Ala) + 15 tRNA(Arg) + 17 tRNA(Asn) + tRNA(Cys) + 11 tRNA(Gln) + 21 tRNA(Gly) + 9 tRNA(His) + 19 tRNA(Ile) + 44 tRNA(Leu) + 21 tRNA(Lys) + 2 tRNA(Met) + 15 tRNA(Phe) + 15 tRNA(Pro) + 17 tRNA(Ser) + 9 tRNA(Thr) + 5 tRNA(Trp) + 21 tRNA(Val) + 22 tRNA(Asp) + 20 tRNA (Glu) + PAS_chr3_0744_peptide  (cytoplasm)

15924. r_PAS_chr3_0745_peptide_translation
   246 H2O + 123 ATP + 123 GTP + L-Tyrosyl-tRNA(Tyr) + 3 L-Alanyl-tRNA(Ala) + L-Arginyl-tRNA(Arg) + 2 L-Asparaginyl-tRNA(Asn) + 6 L-Cysteinyl-tRNA(Cys) + 5 L-Glutaminyl-tRNA(Gln) + 4 Glycyl-tRNA(Gly) + 2 L-Isoleucyl-tRNA(Ile) + 3 L-Leucyl-tRNA(Leu) + 8 L-Lysine-tRNA (Lys) + 3 L-Methionyl-tRNA (Met) + 2 L-Phenylalanyl-tRNA(Phe) + 5 L-Prolyl-tRNA(Pro) + 4 L-Seryl-tRNA(Ser) + L-Threonyl-tRNA(Thr) + 2 L-Valyl-tRNA(Val) + 5 L-Aspartyl-tRNA(Asp) + 4 L-Glutamyl-tRNA(Glu) => 246 H+ + 246 Phosphate + 123 ADP + 123 GDP + tRNA(Tyr) + 3 tRNA(Ala) + tRNA(Arg) + 2 tRNA(Asn) + 6 tRNA(Cys) + 5 tRNA(Gln) + 4 tRNA(Gly) + 2 tRNA(Ile) + 3 tRNA(Leu) + 8 tRNA(Lys) + 3 tRNA(Met) + 2 tRNA(Phe) + 5 tRNA(Pro) + 4 tRNA(Ser) + tRNA(Thr) + 2 tRNA(Val) + 5 tRNA(Asp) + 4 tRNA (Glu) + PAS_chr3_0745_peptide  (cytoplasm)

15925. r_PAS_chr3_0754_peptide_translation
   4294 H2O + 2147 ATP + 2147 GTP + 38 L-Tyrosyl-tRNA(Tyr) + 77 L-Alanyl-tRNA(Ala) + 42 L-Arginyl-tRNA(Arg) + 43 L-Asparaginyl-tRNA(Asn) + 11 L-Cysteinyl-tRNA(Cys) + 42 L-Glutaminyl-tRNA(Gln) + 61 Glycyl-tRNA(Gly) + 19 L-Histidyl-tRNA(His) + 70 L-Isoleucyl-tRNA(Ile) + 93 L-Leucyl-tRNA(Leu) + 103 L-Lysine-tRNA (Lys) + 15 L-Methionyl-tRNA (Met) + 44 L-Phenylalanyl-tRNA(Phe) + 54 L-Prolyl-tRNA(Pro) + 67 L-Seryl-tRNA(Ser) + 57 L-Threonyl-tRNA(Thr) + 22 L-Tryptophanyl-tRNA(Trp) + 63 L-Valyl-tRNA(Val) + 61 L-Aspartyl-tRNA(Asp) + 91 L-Glutamyl-tRNA(Glu) => 4294 H+ + 4294 Phosphate + 2147 ADP + 2147 GDP + 38 tRNA(Tyr) + 77 tRNA(Ala) + 42 tRNA(Arg) + 43 tRNA(Asn) + 11 tRNA(Cys) + 42 tRNA(Gln) + 61 tRNA(Gly) + 19 tRNA(His) + 70 tRNA(Ile) + 93 tRNA(Leu) + 103 tRNA(Lys) + 15 tRNA(Met) + 44 tRNA(Phe) + 54 tRNA(Pro) + 67 tRNA(Ser) + 57 tRNA(Thr) + 22 tRNA(Trp) + 63 tRNA(Val) + 61 tRNA(Asp) + 91 tRNA (Glu) + PAS_chr3_0754_peptide  (cytoplasm)

15926. r_PAS_chr3_0756_peptide_translation
   1230 H2O + 615 ATP + 615 GTP + 13 L-Tyrosyl-tRNA(Tyr) + 23 L-Alanyl-tRNA(Ala) + 17 L-Arginyl-tRNA(Arg) + 8 L-Asparaginyl-tRNA(Asn) + 2 L-Cysteinyl-tRNA(Cys) + 7 L-Glutaminyl-tRNA(Gln) + 25 Glycyl-tRNA(Gly) + 9 L-Histidyl-tRNA(His) + 23 L-Isoleucyl-tRNA(Ile) + 29 L-Leucyl-tRNA(Leu) + 17 L-Lysine-tRNA (Lys) + 10 L-Methionyl-tRNA (Met) + 18 L-Phenylalanyl-tRNA(Phe) + 10 L-Prolyl-tRNA(Pro) + 28 L-Seryl-tRNA(Ser) + 23 L-Threonyl-tRNA(Thr) + 3 L-Tryptophanyl-tRNA(Trp) + 21 L-Valyl-tRNA(Val) + 8 L-Aspartyl-tRNA(Asp) + 13 L-Glutamyl-tRNA(Glu) => 1230 H+ + 1230 Phosphate + 615 ADP + 615 GDP + 13 tRNA(Tyr) + 23 tRNA(Ala) + 17 tRNA(Arg) + 8 tRNA(Asn) + 2 tRNA(Cys) + 7 tRNA(Gln) + 25 tRNA(Gly) + 9 tRNA(His) + 23 tRNA(Ile) + 29 tRNA(Leu) + 17 tRNA(Lys) + 10 tRNA(Met) + 18 tRNA(Phe) + 10 tRNA(Pro) + 28 tRNA(Ser) + 23 tRNA(Thr) + 3 tRNA(Trp) + 21 tRNA(Val) + 8 tRNA(Asp) + 13 tRNA (Glu) + PAS_chr3_0756_peptide  (cytoplasm)

15927. r_PAS_chr3_0761_peptide_translation
   3138 H2O + 1569 ATP + 1569 GTP + 24 L-Tyrosyl-tRNA(Tyr) + 55 L-Alanyl-tRNA(Ala) + 40 L-Arginyl-tRNA(Arg) + 39 L-Asparaginyl-tRNA(Asn) + 9 L-Cysteinyl-tRNA(Cys) + 30 L-Glutaminyl-tRNA(Gln) + 33 Glycyl-tRNA(Gly) + 16 L-Histidyl-tRNA(His) + 54 L-Isoleucyl-tRNA(Ile) + 73 L-Leucyl-tRNA(Leu) + 58 L-Lysine-tRNA (Lys) + 7 L-Methionyl-tRNA (Met) + 28 L-Phenylalanyl-tRNA(Phe) + 34 L-Prolyl-tRNA(Pro) + 81 L-Seryl-tRNA(Ser) + 52 L-Threonyl-tRNA(Thr) + 8 L-Tryptophanyl-tRNA(Trp) + 52 L-Valyl-tRNA(Val) + 43 L-Aspartyl-tRNA(Asp) + 48 L-Glutamyl-tRNA(Glu) => 3138 H+ + 3138 Phosphate + 1569 ADP + 1569 GDP + 24 tRNA(Tyr) + 55 tRNA(Ala) + 40 tRNA(Arg) + 39 tRNA(Asn) + 9 tRNA(Cys) + 30 tRNA(Gln) + 33 tRNA(Gly) + 16 tRNA(His) + 54 tRNA(Ile) + 73 tRNA(Leu) + 58 tRNA(Lys) + 7 tRNA(Met) + 28 tRNA(Phe) + 34 tRNA(Pro) + 81 tRNA(Ser) + 52 tRNA(Thr) + 8 tRNA(Trp) + 52 tRNA(Val) + 43 tRNA(Asp) + 48 tRNA (Glu) + PAS_chr3_0761_peptide  (cytoplasm)

15928. r_PAS_chr3_0763_peptide_translation
   1122 H2O + 561 ATP + 561 GTP + 10 L-Tyrosyl-tRNA(Tyr) + 44 L-Alanyl-tRNA(Ala) + 10 L-Arginyl-tRNA(Arg) + 12 L-Asparaginyl-tRNA(Asn) + 2 L-Cysteinyl-tRNA(Cys) + 9 L-Glutaminyl-tRNA(Gln) + 29 Glycyl-tRNA(Gly) + 4 L-Histidyl-tRNA(His) + 22 L-Isoleucyl-tRNA(Ile) + 23 L-Leucyl-tRNA(Leu) + 4 L-Lysine-tRNA (Lys) + 10 L-Methionyl-tRNA (Met) + 20 L-Phenylalanyl-tRNA(Phe) + 17 L-Prolyl-tRNA(Pro) + 13 L-Seryl-tRNA(Ser) + 14 L-Threonyl-tRNA(Thr) + 8 L-Tryptophanyl-tRNA(Trp) + 14 L-Valyl-tRNA(Val) + 7 L-Aspartyl-tRNA(Asp) + 8 L-Glutamyl-tRNA(Glu) => 1122 H+ + 1122 Phosphate + 561 ADP + 561 GDP + 10 tRNA(Tyr) + 44 tRNA(Ala) + 10 tRNA(Arg) + 12 tRNA(Asn) + 2 tRNA(Cys) + 9 tRNA(Gln) + 29 tRNA(Gly) + 4 tRNA(His) + 22 tRNA(Ile) + 23 tRNA(Leu) + 4 tRNA(Lys) + 10 tRNA(Met) + 20 tRNA(Phe) + 17 tRNA(Pro) + 13 tRNA(Ser) + 14 tRNA(Thr) + 8 tRNA(Trp) + 14 tRNA(Val) + 7 tRNA(Asp) + 8 tRNA (Glu) + PAS_chr3_0763_peptide  (cytoplasm)

15929. r_PAS_chr3_0765_peptide_translation
   2526 H2O + 1263 ATP + 1263 GTP + 21 L-Tyrosyl-tRNA(Tyr) + 23 L-Alanyl-tRNA(Ala) + 27 L-Arginyl-tRNA(Arg) + 34 L-Asparaginyl-tRNA(Asn) + 13 L-Cysteinyl-tRNA(Cys) + 21 L-Glutaminyl-tRNA(Gln) + 25 Glycyl-tRNA(Gly) + 17 L-Histidyl-tRNA(His) + 56 L-Isoleucyl-tRNA(Ile) + 69 L-Leucyl-tRNA(Leu) + 46 L-Lysine-tRNA (Lys) + 8 L-Methionyl-tRNA (Met) + 32 L-Phenylalanyl-tRNA(Phe) + 37 L-Prolyl-tRNA(Pro) + 54 L-Seryl-tRNA(Ser) + 37 L-Threonyl-tRNA(Thr) + 6 L-Tryptophanyl-tRNA(Trp) + 32 L-Valyl-tRNA(Val) + 40 L-Aspartyl-tRNA(Asp) + 33 L-Glutamyl-tRNA(Glu) => 2526 H+ + 2526 Phosphate + 1263 ADP + 1263 GDP + 21 tRNA(Tyr) + 23 tRNA(Ala) + 27 tRNA(Arg) + 34 tRNA(Asn) + 13 tRNA(Cys) + 21 tRNA(Gln) + 25 tRNA(Gly) + 17 tRNA(His) + 56 tRNA(Ile) + 69 tRNA(Leu) + 46 tRNA(Lys) + 8 tRNA(Met) + 32 tRNA(Phe) + 37 tRNA(Pro) + 54 tRNA(Ser) + 37 tRNA(Thr) + 6 tRNA(Trp) + 32 tRNA(Val) + 40 tRNA(Asp) + 33 tRNA (Glu) + PAS_chr3_0765_peptide  (cytoplasm)

15930. r_PAS_chr3_0769_peptide_translation
   1310 H2O + 655 ATP + 655 GTP + 8 L-Tyrosyl-tRNA(Tyr) + 20 L-Alanyl-tRNA(Ala) + 11 L-Arginyl-tRNA(Arg) + 18 L-Asparaginyl-tRNA(Asn) + 3 L-Cysteinyl-tRNA(Cys) + 13 L-Glutaminyl-tRNA(Gln) + 19 Glycyl-tRNA(Gly) + 2 L-Histidyl-tRNA(His) + 23 L-Isoleucyl-tRNA(Ile) + 22 L-Leucyl-tRNA(Leu) + 22 L-Lysine-tRNA (Lys) + 16 L-Methionyl-tRNA (Met) + 18 L-Phenylalanyl-tRNA(Phe) + 14 L-Prolyl-tRNA(Pro) + 34 L-Seryl-tRNA(Ser) + 34 L-Threonyl-tRNA(Thr) + 5 L-Tryptophanyl-tRNA(Trp) + 25 L-Valyl-tRNA(Val) + 7 L-Aspartyl-tRNA(Asp) + 13 L-Glutamyl-tRNA(Glu) => 1310 H+ + 1310 Phosphate + 655 ADP + 655 GDP + 8 tRNA(Tyr) + 20 tRNA(Ala) + 11 tRNA(Arg) + 18 tRNA(Asn) + 3 tRNA(Cys) + 13 tRNA(Gln) + 19 tRNA(Gly) + 2 tRNA(His) + 23 tRNA(Ile) + 22 tRNA(Leu) + 22 tRNA(Lys) + 16 tRNA(Met) + 18 tRNA(Phe) + 14 tRNA(Pro) + 34 tRNA(Ser) + 34 tRNA(Thr) + 5 tRNA(Trp) + 25 tRNA(Val) + 7 tRNA(Asp) + 13 tRNA (Glu) + PAS_chr3_0769_peptide  (cytoplasm)

15931. r_PAS_chr3_0770_peptide_translation
   3150 H2O + 1575 ATP + 1575 GTP + 20 L-Tyrosyl-tRNA(Tyr) + 65 L-Alanyl-tRNA(Ala) + 23 L-Arginyl-tRNA(Arg) + 39 L-Asparaginyl-tRNA(Asn) + 5 L-Cysteinyl-tRNA(Cys) + 24 L-Glutaminyl-tRNA(Gln) + 84 Glycyl-tRNA(Gly) + 12 L-Histidyl-tRNA(His) + 55 L-Isoleucyl-tRNA(Ile) + 63 L-Leucyl-tRNA(Leu) + 54 L-Lysine-tRNA (Lys) + 21 L-Methionyl-tRNA (Met) + 29 L-Phenylalanyl-tRNA(Phe) + 39 L-Prolyl-tRNA(Pro) + 33 L-Seryl-tRNA(Ser) + 49 L-Threonyl-tRNA(Thr) + 5 L-Tryptophanyl-tRNA(Trp) + 71 L-Valyl-tRNA(Val) + 52 L-Aspartyl-tRNA(Asp) + 44 L-Glutamyl-tRNA(Glu) => 3150 H+ + 3150 Phosphate + 1575 ADP + 1575 GDP + 20 tRNA(Tyr) + 65 tRNA(Ala) + 23 tRNA(Arg) + 39 tRNA(Asn) + 5 tRNA(Cys) + 24 tRNA(Gln) + 84 tRNA(Gly) + 12 tRNA(His) + 55 tRNA(Ile) + 63 tRNA(Leu) + 54 tRNA(Lys) + 21 tRNA(Met) + 29 tRNA(Phe) + 39 tRNA(Pro) + 33 tRNA(Ser) + 49 tRNA(Thr) + 5 tRNA(Trp) + 71 tRNA(Val) + 52 tRNA(Asp) + 44 tRNA (Glu) + PAS_chr3_0770_peptide  (cytoplasm)

15932. r_PAS_chr3_0781_peptide_translation
   2818 H2O + 1409 ATP + 1409 GTP + 29 L-Tyrosyl-tRNA(Tyr) + 45 L-Alanyl-tRNA(Ala) + 46 L-Arginyl-tRNA(Arg) + 45 L-Asparaginyl-tRNA(Asn) + 9 L-Cysteinyl-tRNA(Cys) + 14 L-Glutaminyl-tRNA(Gln) + 43 Glycyl-tRNA(Gly) + 21 L-Histidyl-tRNA(His) + 45 L-Isoleucyl-tRNA(Ile) + 69 L-Leucyl-tRNA(Leu) + 34 L-Lysine-tRNA (Lys) + 14 L-Methionyl-tRNA (Met) + 31 L-Phenylalanyl-tRNA(Phe) + 31 L-Prolyl-tRNA(Pro) + 46 L-Seryl-tRNA(Ser) + 36 L-Threonyl-tRNA(Thr) + 8 L-Tryptophanyl-tRNA(Trp) + 45 L-Valyl-tRNA(Val) + 47 L-Aspartyl-tRNA(Asp) + 46 L-Glutamyl-tRNA(Glu) => 2818 H+ + 2818 Phosphate + 1409 ADP + 1409 GDP + 29 tRNA(Tyr) + 45 tRNA(Ala) + 46 tRNA(Arg) + 45 tRNA(Asn) + 9 tRNA(Cys) + 14 tRNA(Gln) + 43 tRNA(Gly) + 21 tRNA(His) + 45 tRNA(Ile) + 69 tRNA(Leu) + 34 tRNA(Lys) + 14 tRNA(Met) + 31 tRNA(Phe) + 31 tRNA(Pro) + 46 tRNA(Ser) + 36 tRNA(Thr) + 8 tRNA(Trp) + 45 tRNA(Val) + 47 tRNA(Asp) + 46 tRNA (Glu) + PAS_chr3_0781_peptide  (cytoplasm)

15933. r_PAS_chr3_0783_peptide_translation
   1034 H2O + 517 ATP + 517 GTP + 7 L-Tyrosyl-tRNA(Tyr) + 13 L-Alanyl-tRNA(Ala) + 4 L-Arginyl-tRNA(Arg) + 15 L-Asparaginyl-tRNA(Asn) + 3 L-Cysteinyl-tRNA(Cys) + 3 L-Glutaminyl-tRNA(Gln) + 18 Glycyl-tRNA(Gly) + 11 L-Histidyl-tRNA(His) + 12 L-Isoleucyl-tRNA(Ile) + 21 L-Leucyl-tRNA(Leu) + 21 L-Lysine-tRNA (Lys) + 8 L-Methionyl-tRNA (Met) + 12 L-Phenylalanyl-tRNA(Phe) + 15 L-Prolyl-tRNA(Pro) + 20 L-Seryl-tRNA(Ser) + 23 L-Threonyl-tRNA(Thr) + 3 L-Tryptophanyl-tRNA(Trp) + 16 L-Valyl-tRNA(Val) + 17 L-Aspartyl-tRNA(Asp) + 16 L-Glutamyl-tRNA(Glu) => 1034 H+ + 1034 Phosphate + 517 ADP + 517 GDP + 7 tRNA(Tyr) + 13 tRNA(Ala) + 4 tRNA(Arg) + 15 tRNA(Asn) + 3 tRNA(Cys) + 3 tRNA(Gln) + 18 tRNA(Gly) + 11 tRNA(His) + 12 tRNA(Ile) + 21 tRNA(Leu) + 21 tRNA(Lys) + 8 tRNA(Met) + 12 tRNA(Phe) + 15 tRNA(Pro) + 20 tRNA(Ser) + 23 tRNA(Thr) + 3 tRNA(Trp) + 16 tRNA(Val) + 17 tRNA(Asp) + 16 tRNA (Glu) + PAS_chr3_0783_peptide  (cytoplasm)